Intracellular source/sink in Acinetobacter baumannii strain 470.3356
Subsystem of iCN718 strain model 470.3356, a genome-scale metabolic model of Acinetobacter baumannii strain 470.3356. It holds 1 reaction.

Boundary reactions, cytosol, enters the system: Acyl carrier protein.